Cardiolipin Biosynthesis CL(16:1(9Z)/19:0cycw7/16:1(9Z)/14:0) (SMP0673066)

Organism: Aeromonas media WS
Category: Metabolite Pathway / Metabolic
Propagated by homology from SMP0633294

Description:
Phospholipids are membrane components in E. coli. The major phospholipids of E. coli are phosphatidylethanolamine, phosphatidylglycerol, and cardiolipin. All phospholipids contain sn-glycerol-3-phosphate esterified with fatty acids at the sn-1 and sn-2 positions. The reaction starts from a glycerone phosphate (dihydroxyacetone phosphate) produced in glycolysis. The glycerone phosphate is transformed into an sn-glycerol 3-phosphate (glycerol 3 phosphate) by NADPH-driven glycerol-3-phosphate dehydrogenase. sn-Glycerol 3-phosphate is transformed to a 1-acyl-sn-glycerol 3-phosphate (lysophosphatidic acid). This can be achieved by an sn-glycerol-3-phosphate acyltransferase that interacts either with a long-chain acyl-CoA or with an acyl-[acp]. The 1-acyl-sn-glycerol 3-phosphate is transformed into a 1,2-diacyl-sn-glycerol 3-phosphate (phosphatidic acid) through a 1-acylglycerol-3-phosphate O-acyltransferase. This compound is then converted into a CPD-diacylglycerol through a CTP phosphatidate cytididyltransferase. CPD-diacylglycerol can be transformed either into an L-1-phosphatidylserine or an L-1-phosphatidylglycerol-phosphate through a phosphatidylserine synthase or a phosphatidylglycerophosphate synthase, respectively. The L-1-phosphatidylserine transforms into L-1-phosphatidylethanolamine through a phosphatidylserine decarboxylase. On the other hand, L-1-phosphatidylglycerol-phosphate gets transformed into an L-1-phosphatidyl-glycerol through a phosphatidylglycerophosphatase. These 2 products combine to produce a cardiolipin and an ethanolamine. The L-1 phosphatidyl-glycerol can also interact with cardiolipin synthase resulting in a glycerol and a cardiolipin.